C5-Branched dibasic acid metabolism in Mus musculus
Subsystem of Mus musculus (cnapy-org/metabolic-pathway-maps), a genome-scale metabolic model of Mus musculus. It holds 8 reactions and 3 genes.

1. Itaconate--CoA ligase (GDP-forming), mitochondrial (ITCOAL1m), EC 6.2.1.4
   CoA + GTP + Itaconate C5H4O4 ⇌ GDP + Itaconyl CoA C26H35N7O19P3S + Phosphate  (mitochondria)
   Genes: Suclg1 and Suclg2

2. L-Citramalyl-CoA hydro-lyase, mitochondrial (CITMCOAHm), EC 4.2.1.56
   H2O + Itaconyl CoA C26H35N7O19P3S ⇌ Citmcoa L m  (mitochondria)

3. L-Citramalyl-CoA pyruvate-lyase (CITMCOALm), EC 4.1.3.25
   Citmcoa L m → Acetyl-CoA + Pyruvate  (mitochondria)

4. Methylglutaconase, mitochondrial (MGACONm)
   Citmcoa L m ⇌ H2O + Mescoa m  (mitochondria)

5. Mesaconate--CoA ligase (ADP-forming), mitochondrial (MECOALm)
   ATP + CoA + Mescon m ⇌ ADP + Mescoa m + Phosphate  (mitochondria)
   Genes: Suclg1 and Sucla2

6. Mesaconate--CoA ligase (GDP-forming) (MECOAS1m)
   CoA + GTP + Mescon m ⇌ GDP + Mescoa m + Phosphate  (mitochondria)
   Genes: Suclg1 and Suclg2

7. Mesaconyl-CoA pyruvate-lyase (MESCOALm)
   H2O + Mescoa m → Acetyl-CoA + Pyruvate  (mitochondria)

8. Itaconate  CoA ligase  ADP forming   mitochondrial (ITCOALm), EC 6.2.1.5
   ATP + CoA + Itaconate C5H4O4 ⇌ ADP + Itaconyl CoA C26H35N7O19P3S + Phosphate  (mitochondria)
   Genes: Suclg1 and Sucla2